Glycerolipid metabolism in Staphylococcus massiliensis CCUG 55927
Subsystem of 1189613.3 (emmamglass/ProbioticsAndWomensHealth), a genome-scale metabolic model of Staphylococcus massiliensis CCUG 55927. It holds 9 reactions and 18 genes.
The model file names no subsystems; reactions are grouped by the subsystem or pathway that their identifiers have in BiGG, VMH, KEGG or MetaCyc, so a group may be only a fragment of its pathway.
The model names genes by KEGG entries, such as scap:AYP1020_1309. These are probably homologs, not this organism's own genes.

- D-Glyceraldehyde + H2O + NAD → NADH + 2 H+ + Glycerate in the cytosol. D-Glyceraldehyde:Nad+ Oxidoreductase (EC 1.2.1.3), encoded by scap:AYP1020_1309 or sld:T261_0279 or scoh:BZ166_08815 or sfq:C7J90_04995.
- Triglyceride + H2O ⇌ 1,2-Diacyl-sn-glycerol + H+ + Fatty acid in the cytosol. Triacylglycerol acylhydrolase (EC 3.1.1.3), encoded by ssp:SSP0502 or sep:SE0281 or sff:FOB90_06600.
- Glyceride + H2O ⇌ Carboxylic acid + H+ + Glycerol in the cytosol. Monoacylglycerol Acylhydrolase (EC 3.1.1.23, 3.1.1.79), encoded by mut:GVT53_04545 or snl:BJD96_10735 or dmt:DESME_01210 or thb:N186_08475.
- 1,2-Diacyl-sn-glycerol + H2O ⇌ Carboxylic acid + H+ + Glyceride in the cytosol. Diacylglycerol Acylhydrolase (EC 3.1.1.3, 3.1.1.79), encoded by ssp:SSP0502 or sep:SE0281 or sff:FOB90_06600.
- ATP + Glycerol ⇌ ADP + H+ + Glycerol-3-phosphate in the cytosol. ATP:glycerol 3-phosphotransferase (EC 2.7.1.30), encoded by sdo:SD1155_08665.
- Diglucosyl-diacylglycerol + Phosphatidylglycerol ⇌ Glycerophosphoglycoglycerolipid + 1,2-Diacyl-sn-glycerol in the cytosol. Phosphatidylglycerol:Membrane-Derived-Oligosaccharide-D-Glucose Glycerophosphotransferase (EC 2.7.8.20), encoded by orn:DV701_17895 or sxy:BE24_01345.
- UDP-glucose + 1,2-Diacyl-sn-glycerol ⇌ Glcbeta1->3acyl2Gro + UDP in the cytosol. UDPglucose:1,2-diacylglycerol 3-D-glucosyltransferase (EC 2.4.1.157, 2.4.1.336), encoded by spet:CEP67_11880.
- Glcbeta1->3acyl2Gro + UDP-glucose ⇌ Diglucosyl-diacylglycerol + UDP in the cytosol. Diglucosyl diacylglycerol synthase (EC 2.4.1.-, 2.4.1.315), encoded by spet:CEP67_11880.
- ATP + 1,2-Diacyl-sn-glycerol ⇌ ADP + H+ + 1,2-diacyl-sn-glycerol 3-phosphate in the cytosol. ATP:1,2-diacylglycerol 3-phosphotransferase (EC 2.7.1.107), encoded by schr:DWB92_04250 or prd:F7984_01180 or apr:Apre_0330.